A KEGG organism pathway
Organism: Xylocopilactobacillus apis (Prokaryotes > Bacteria > Bacilli > Xylocopilactobacillus)
Genes are placed on KEGG's reference pathway by orthology. The organism may not use every step.

Reaction sequence 1:
Step 1: D-Fructose 6-phosphate => D-Glucosamine 6-phosphate. L-Glutamine + D-Fructose 6-phosphate <=> L-Glutamate + D-Glucosamine 6-phosphate (R00768, EC 2.6.1.16). Catalysed by glutamine---fructose-6-phosphate transaminase (isomerizing): glmS (KIMC2_18600).
Step 2: D-Glucosamine 6-phosphate => alpha-D-Glucosamine 1-phosphate. alpha-D-Glucosamine 1-phosphate <=> D-Glucosamine 6-phosphate (R02060, EC 5.4.2.10). Catalysed by phosphoglucosamine mutase: glmM (KIMC2_12030).
Step 3: alpha-D-Glucosamine 1-phosphate => N-Acetyl-alpha-D-glucosamine 1-phosphate. Acetyl-CoA + alpha-D-Glucosamine 1-phosphate <=> CoA + N-Acetyl-alpha-D-glucosamine 1-phosphate (R05332, EC 2.3.1.157). Catalysed by bifunctional UDP-N-acetylglucosamine pyrophosphorylase / glucosamine-1-phosphate N-acetyltransferase: glmU (KIMC2_09160).
Step 4: N-Acetyl-alpha-D-glucosamine 1-phosphate => UDP-N-acetyl-alpha-D-glucosamine. UTP + N-Acetyl-alpha-D-glucosamine 1-phosphate <=> Diphosphate + UDP-N-acetyl-alpha-D-glucosamine (R00416, EC 2.7.7.23). Catalysed by bifunctional UDP-N-acetylglucosamine pyrophosphorylase / glucosamine-1-phosphate N-acetyltransferase: glmU.
Step 5: UDP-N-acetyl-alpha-D-glucosamine => UDP-N-acetyl-3-(1-carboxyvinyl)-D-glucosamine. Phosphoenolpyruvate + UDP-N-acetyl-alpha-D-glucosamine <=> UDP-N-acetyl-3-(1-carboxyvinyl)-D-glucosamine + Orthophosphate (R00660, EC 2.5.1.7). Catalysed by UDP-N-acetylglucosamine 1-carboxyvinyltransferase: murA (KIMC2_09950).
Step 6: UDP-N-acetyl-3-(1-carboxyvinyl)-D-glucosamine => UDP-N-acetylmuramate. UDP-N-acetylmuramate + NAD+ <=> UDP-N-acetyl-3-(1-carboxyvinyl)-D-glucosamine + NADH + H+ (R03191, EC 1.3.1.98). Catalysed by UDP-N-acetylmuramate dehydrogenase: murB (KIMC2_12120). Alternatively: UDP-N-acetylmuramate + NADP+ <=> UDP-N-acetyl-3-(1-carboxyvinyl)-D-glucosamine + NADPH + H+ (R03192, EC 1.3.1.98). Catalysed by UDP-N-acetylmuramate dehydrogenase: murB.

Reaction sequence 2:
Step 1: alpha-D-Glucose => alpha-D-Glucose 6-phosphate. ATP + alpha-D-Glucose <=> ADP + alpha-D-Glucose 6-phosphate (R01786, EC 2.7.1.2). Catalysed by glucokinase: KIMC2_01210, KIMC2_08780.
Step 2: alpha-D-Glucose 6-phosphate => D-Glucose 1-phosphate. D-Glucose 1-phosphate <=> alpha-D-Glucose 6-phosphate (R00959, EC 5.4.2.2). Catalysed by phosphoglucomutase: KIMC2_03800.
Step 3: D-Glucose 1-phosphate => UDP-glucose. UTP + D-Glucose 1-phosphate <=> Diphosphate + UDP-glucose (R00289, EC 2.7.7.9). Catalysed by UTP--glucose-1-phosphate uridylyltransferase: KIMC2_08990.

Reaction sequence 3:
Step 1: alpha-D-Galactose => alpha-D-Galactose 1-phosphate. ATP + alpha-D-Galactose <=> ADP + alpha-D-Galactose 1-phosphate (R01092, EC 2.7.1.6). Catalysed by galactokinase: galK (KIMC2_05320).
Step 2: alpha-D-Galactose 1-phosphate => UDP-alpha-D-galactose. UDP-glucose + alpha-D-Galactose 1-phosphate <=> D-Glucose 1-phosphate + UDP-alpha-D-galactose (R00955, EC 2.7.7.12). Catalysed by UDPglucose--hexose-1-phosphate uridylyltransferase: galT (KIMC2_05310).

Further reactions:
  dTDP-glucose => dTDP-4-oxo-6-deoxy-D-glucose. dTDP-glucose <=> dTDP-4-oxo-6-deoxy-D-glucose + H2O (R06513, EC 4.2.1.46). Catalysed by dTDP-glucose 4,6-dehydratase: KIMC2_17820.
  D-Fructose 6-phosphate <=> D-Mannose 6-phosphate. D-Mannose 6-phosphate <=> D-Fructose 6-phosphate (R00772, EC 5.3.1.8). Catalysed by mannose-6-phosphate isomerase: pmi (KIMC2_01010).
  UDP-N-acetyl-alpha-D-glucosamine <=> UDP-N-acetyl-D-mannosamine (R00420, EC 5.1.3.14). Catalysed by UDP-N-acetylglucosamine 2-epimerase (non-hydrolysing): wecB (KIMC2_08910).
  UDP-glucose <=> UDP-alpha-D-galactose (R00291, EC 5.1.3.2). Catalysed by UDP-glucose 4-epimerase: KIMC2_17380, galE2 (KIMC2_19460).
  alpha-D-Glucose 6-phosphate <=> D-Fructose 6-phosphate (R13199, EC 5.3.1.9). Catalysed by glucose-6-phosphate isomerase: pgi (KIMC2_11990).
  D-Fructose => D-Fructose 6-phosphate. ATP + D-Fructose <=> ADP + D-Fructose 6-phosphate (R00760, EC 2.7.1.4). Catalysed by fructokinase: scrK (KIMC2_09260).

The pathway described above: Biosynthesis of nucleotide sugars - Xylocopilactobacillus apis
KEGG pathway xak01250
Class: Pathway map

Modules complete in this genome:
  UDP-Glc biosynthesis, Glc => UDP-Glc (M00549)
  UDP-Gal biosynthesis, Gal => UDP-Gal (M00554)
  UDP-GlcNAc biosynthesis, prokaryotes, Fru-6P => UDP-GlcNAc (M00909)
  UDP-MurNAc biosynthesis, Fru-6P => UDP-MurNAc (M00995)
